# De Novo Triacylglycerol Biosynthesis TG(22:0/12:0/a-17:0) (SMP0036030, PW036932)

Organism: Homo sapiens
Category: Metabolic

## Summary
A triglyceride (TG, triacylglycerol, TAG, or triacylglyceride) is an ester derived from glycerol and three fatty acids. Triglycerides are the main constituents of body fat in humans and other animals, as well as vegetable fat. They are also present in the blood to enable the bidirectional transference of adipose fat and blood glucose from the liver, and are a major component of human skin oils. (Wikipedia) De novo biosynthesis of triglycerides is also known as the phosphatidic acid pathway, and it is mainly associated with the liver and adipose tissue. All membrane-localized enzymes are coloured dark green in the image. First, dihydroxyacetone phosphate (or glycerone phosphate) from glycolysis is used by the cytosolic enzyme glycerol-3-phosphate dehydrogenase [NAD(+)] to synthesize sn-glycerol 3-phosphate. Second, the mitochondrial outer membrane enzyme glycerol-3-phosphate acyltransferase esterifies an acyl-group to the sn-1 position of sn-glycerol 3-phosphate to form 1-acyl-sn-glycerol 3-phosphate (lysophosphatidic acid or LPA). The next three steps are localized to the endoplasmic reticulum membrane. The enzyme 1-acyl-sn-glycerol-3-phosphate acyltransferase converts LPA into phosphatidic acid (1,2-diacyl-sn-glycerol 3-phosphate) by esterifying an acyl-group to the sn-2 position of the glycerol backbone. Next, magnesium-dependent phosphatidate phosphatase catalyzes the conversion of phosphatidic acid into diacylglycerol. Last, the enzyme diacylglycerol O-acyltransferase synthesizes triacylglycerol from diacylglycerol and a fatty acyl-CoA.

## Reactions
1. NADH + Dihydroxyacetone phosphate + Hydrogen Ion => NAD + Glycerol 3-phosphate; catalysed by Glycerol-3-phosphate dehydrogenase [NAD(+)], cytoplasmic (GPD1)
2. Docosanoyl-CoA + Glycerol 3-phosphate => Coenzyme A + LPA(22:0/0:0); catalysed by Glycerol-3-phosphate acyltransferase 1, mitochondrial (GPAM)
3. Lauroyl-CoA + LPA(22:0/0:0) => Coenzyme A + PA(22:0/12:0); catalysed by 1-acyl-sn-glycerol-3-phosphate acyltransferase alpha (AGPAT1)
4. Water + PA(22:0/12:0) => DG(22:0/12:0/0:0) + Phosphate; catalysed by Phosphatidate phosphatase LPIN1 (LPIN1)
5. Anteisoheptadecanoyl-CoA + DG(22:0/12:0/0:0) => Coenzyme A + TG(22:0/12:0/a-17:0); catalysed by Diacylglycerol O-acyltransferase 1 (DGAT1)

## Linked pathways
Glycolysis via Dihydroxyacetone phosphate

## Proteins
Glycerol-3-phosphate acyltransferase 1, mitochondrial (GPAM, Q9HCL2); Glycerol-3-phosphate dehydrogenase [NAD(+)], cytoplasmic (GPD1, P21695); 1-acyl-sn-glycerol-3-phosphate acyltransferase alpha (AGPAT1, Q99943); Diacylglycerol O-acyltransferase 1 (DGAT1, O75907); Phosphatidate phosphatase LPIN1 (LPIN1, Q14693)

## Metabolites
Anteisoheptadecanoyl-CoA; Coenzyme A; DG(22:0/12:0/0:0); Dihydroxyacetone phosphate; Docosanoyl-CoA; Glycerol 3-phosphate; Hydrogen Ion; LPA(22:0/0:0); Lauroyl-CoA; NAD; NADH; PA(22:0/12:0); Phosphate; TG(22:0/12:0/a-17:0); Water

## References
PMID 18238778, PMID 21873652, PMID 16214399, PMID 8944226, PMID 24549054, PMID 7772607, PMID 14702039, PMID 17974005